Pathway: Acarbose and validamycin biosynthesis - Francisella philomiragia subsp. philomiragia ATCC 25017
KEGG pathway fph00525
Organism: Francisella philomiragia subsp. philomiragia ATCC 25017 (Prokaryotes > Bacteria > other Gammaproteobacteria > Francisella)
Projected from a reference pathway through KEGG orthologs, so not all of it need apply to this organism.
Class: Metabolism > Biosynthesis of other secondary metabolites

Reactions:
D-Glucose 1-phosphate => dTDP-glucose. dTTP + D-Glucose 1-phosphate <=> Diphosphate + dTDP-glucose (R02328, EC 2.7.7.24). Catalysed by glucose-1-phosphate thymidylyltransferase: Fphi_1250.
dTDP-glucose => dTDP-4-oxo-6-deoxy-D-glucose. dTDP-glucose <=> dTDP-4-oxo-6-deoxy-D-glucose + H2O (R06513, EC 4.2.1.46). Catalysed by dTDP-glucose 4,6-dehydratase: Fphi_1253.
